Threonine and Lysine Metabolism in Escherichia coli str. K-12 substr. MG1655
Subsystem of EX_rib__D_e8.33-EX_cytd_e15.0Context_Model (extrevaro/e-merlin), a genome-scale metabolic model of Escherichia coli str. K-12 substr. MG1655. It holds 15 reactions and 17 genes.
The model file names no subsystems; reactions are grouped by the subsystem or pathway that their identifiers have in BiGG, VMH, KEGG or MetaCyc, so a group may be only a fragment of its pathway.

1. Aspartate kinase, EC 2.7.2.4
   L-Aspartate + ATP C10H12N5O13P3 ⇌ 4-Phospho-L-aspartate + ADP C10H12N5O10P2  (cytosol)
   Genes: thrA or metL or lysC

2. Aspartate-semialdehyde dehydrogenase, EC 1.2.1.11
   L-Aspartate 4-semialdehyde + Nicotinamide adenine dinucleotide phosphate + Phosphate ⇌ 4-Phospho-L-aspartate + H+ + Nicotinamide adenine dinucleotide phosphate - reduced  (cytosol)
   Genes: asd

3. Aminopropanol dehydrogenase reversible, EC 1.1.1.75, 2.3.1.37
   Aminoacetone + H+ + Nicotinamide adenine dinucleotide - reduced ⇌ 1-Aminopropan-2-ol + Nicotinamide adenine dinucleotide  (cytosol)
   Genes: gldA

4. Homoserine dehydrogenase (NADPH), EC 1.1.1.3
   L-Homoserine + Nicotinamide adenine dinucleotide phosphate ⇌ L-Aspartate 4-semialdehyde + H+ + Nicotinamide adenine dinucleotide phosphate - reduced  (cytosol)
   Genes: thrA or metL

5. Dihydrodipicolinate synthase
   L-Aspartate 4-semialdehyde + Pyruvate → 2,3-Dihydrodipicolinate + 2 H2O + H+  (cytosol)
   Genes: dapA

6. Dihydrodipicolinate reductase (NADPH), EC 1.3.1.26
   2,3-Dihydrodipicolinate + H+ + Nicotinamide adenine dinucleotide phosphate - reduced → Nicotinamide adenine dinucleotide phosphate + 2,3,4,5-Tetrahydrodipicolinate  (cytosol)
   Genes: dapB

7. Tetrahydrodipicolinate succinylase, EC 2.3.1.117
   H2O + Succinyl-CoA + 2,3,4,5-Tetrahydrodipicolinate → Coenzyme A + N-Succinyl-2-L-amino-6-oxoheptanedioate  (cytosol)
   Genes: dapD

8. Succinyldiaminopimelate transaminase, EC 2.6.1.17
   2-Oxoglutarate + N-Succinyl-LL-2,6-diaminoheptanedioate ⇌ L-Glutamate + N-Succinyl-2-L-amino-6-oxoheptanedioate  (cytosol)
   Genes: argD

9. Homoserine kinase, EC 2.7.1.39
   ATP C10H12N5O13P3 + L-Homoserine → ADP C10H12N5O10P2 + H+ + O-Phospho-L-homoserine  (cytosol)
   Genes: thrB

10. Threonine synthase, EC 4.2.3.1
   H2O + O-Phospho-L-homoserine → Phosphate + L-Threonine  (cytosol)
   Genes: thrC

11. Succinyl-diaminopimelate desuccinylase, EC 3.5.1.18
   H2O + N-Succinyl-LL-2,6-diaminoheptanedioate → LL-2,6-Diaminoheptanedioate + Succinate  (cytosol)
   Genes: dapE

12. Diaminopimelate epimerase, EC 5.1.1.7
   LL-2,6-Diaminoheptanedioate ⇌ Meso-2,6-Diaminoheptanedioate  (cytosol)
   Genes: dapF

13. Diaminopimelate decarboxylase, EC 4.1.1.20
   Meso-2,6-Diaminoheptanedioate + H+ → CO2 + L-Lysine  (cytosol)
   Genes: lysA

14. Lysine decarboxylase, EC 4.1.1.18
   H+ + L-Lysine → 1,5-Diaminopentane + CO2  (cytosol)
   Genes: ldcC or cadA

15. Phospho-L-threonine phosphatase (periplasmic), EC 3.1.3
   H2O + L-Threonine O-3-phosphate → Phosphate + L-Threonine  (periplasm)
   Genes: aphA

Genes: thrA, metL, lysC, gldA, lysA, dapF, dapB, dapA, asd, thrB, ldcC, cadA, dapE, argD, aphA, thrC, dapD